# Biosynthesis of nucleotide sugars - Castellaniella ginsengisoli
KEGG pathway cgin01250
Organism: Castellaniella ginsengisoli (Prokaryotes > Bacteria > Betaproteobacteria > Castellaniella)
The steps and any description are KEGG's general ones. This genome's genes are matched to them by orthology.
Class: Pathway map

UDP-MurNAc biosynthesis, Fru-6P => UDP-MurNAc (module M00995, complete in this genome)
Step 1: D-Fructose 6-phosphate => D-Glucosamine 6-phosphate. L-Glutamine + D-Fructose 6-phosphate <=> L-Glutamate + D-Glucosamine 6-phosphate (R00768, EC 2.6.1.16). Catalysed by glutamine---fructose-6-phosphate transaminase (isomerizing): glmS (ABRZ00_04090).
Step 2: D-Glucosamine 6-phosphate => alpha-D-Glucosamine 1-phosphate. alpha-D-Glucosamine 1-phosphate <=> D-Glucosamine 6-phosphate (R02060, EC 5.4.2.10). Catalysed by phosphoglucosamine mutase: glmM (ABRZ00_02695).
Step 3: alpha-D-Glucosamine 1-phosphate => N-Acetyl-alpha-D-glucosamine 1-phosphate. Acetyl-CoA + alpha-D-Glucosamine 1-phosphate <=> CoA + N-Acetyl-alpha-D-glucosamine 1-phosphate (R05332, EC 2.3.1.157). Catalysed by bifunctional UDP-N-acetylglucosamine pyrophosphorylase / glucosamine-1-phosphate N-acetyltransferase: glmU (ABRZ00_04405).
Step 4: N-Acetyl-alpha-D-glucosamine 1-phosphate => UDP-N-acetyl-alpha-D-glucosamine. UTP + N-Acetyl-alpha-D-glucosamine 1-phosphate <=> Diphosphate + UDP-N-acetyl-alpha-D-glucosamine (R00416, EC 2.7.7.23). Catalysed by bifunctional UDP-N-acetylglucosamine pyrophosphorylase / glucosamine-1-phosphate N-acetyltransferase: glmU.
Step 5: UDP-N-acetyl-alpha-D-glucosamine => UDP-N-acetyl-3-(1-carboxyvinyl)-D-glucosamine. Phosphoenolpyruvate + UDP-N-acetyl-alpha-D-glucosamine <=> UDP-N-acetyl-3-(1-carboxyvinyl)-D-glucosamine + Orthophosphate (R00660, EC 2.5.1.7). Catalysed by UDP-N-acetylglucosamine 1-carboxyvinyltransferase: murA (ABRZ00_05740).
Step 6: UDP-N-acetyl-3-(1-carboxyvinyl)-D-glucosamine => UDP-N-acetylmuramate. UDP-N-acetylmuramate + NAD+ <=> UDP-N-acetyl-3-(1-carboxyvinyl)-D-glucosamine + NADH + H+ (R03191, EC 1.3.1.98). Catalysed by UDP-N-acetylmuramate dehydrogenase: murB (ABRZ00_01340). Alternatively: UDP-N-acetylmuramate + NADP+ <=> UDP-N-acetyl-3-(1-carboxyvinyl)-D-glucosamine + NADPH + H+ (R03192, EC 1.3.1.98). Catalysed by UDP-N-acetylmuramate dehydrogenase: murB.

ADP-LDmanHep biosynthesis, sedoheptulose-7P => ADP-LDmanHep (module M00064, complete in this genome)
Step 1: Sedoheptulose 7-phosphate <=> D-glycero-beta-D-manno-Heptose 7-phosphate (R05645, EC 5.3.1.28). Catalysed by D-sedoheptulose 7-phosphate isomerase: ABRZ00_03615.
Step 2: D-glycero-beta-D-manno-Heptose 7-phosphate => D-glycero-beta-D-manno-Heptose 1,7-bisphosphate. ATP + D-glycero-beta-D-manno-Heptose 7-phosphate <=> ADP + D-glycero-beta-D-manno-Heptose 1,7-bisphosphate (R05646, EC 2.7.1.167). Catalysed by D-glycero-beta-D-manno-heptose-7-phosphate kinase: rfaE1 (ABRZ00_01010).
Step 3: D-glycero-beta-D-manno-Heptose 1,7-bisphosphate => D-glycero-beta-D-manno-Heptose 1-phosphate. D-glycero-beta-D-manno-Heptose 1,7-bisphosphate + H2O <=> D-glycero-beta-D-manno-Heptose 1-phosphate + Orthophosphate (R05647, EC 3.1.3.82). Catalysed by D-glycero-D-manno-heptose 1,7-bisphosphate phosphatase: gmhB (ABRZ00_07755).
Step 4: D-glycero-beta-D-manno-Heptose 1-phosphate => ADP-D-glycero-beta-D-manno-heptose. ATP + D-glycero-beta-D-manno-Heptose 1-phosphate <=> Diphosphate + ADP-D-glycero-beta-D-manno-heptose (R05644, EC 2.7.7.70). Catalysed by D-glycero-beta-D-manno-heptose 1-phosphate adenylyltransferase: rfaE2 (ABRZ00_03495).
Step 5: ADP-D-glycero-beta-D-manno-heptose <=> ADP-L-glycero-beta-D-manno-heptose (R05176, EC 5.1.3.20). Catalysed by ADP-L-glycero-D-manno-heptose 6-epimerase: rfaD (ABRZ00_01005).

UDP-ManNAc3NAcA biosynthesis, UDP-GlcNAc => UDP-ManNAc3NAcA (module M01035, complete in this genome)
Step 1: UDP-N-acetyl-alpha-D-glucosamine => UDP-N-acetyl-2-amino-2-deoxy-D-glucuronate. UDP-N-acetyl-alpha-D-glucosamine + 2 NAD+ + H2O <=> UDP-N-acetyl-2-amino-2-deoxy-D-glucuronate + 2 NADH + 2 H+ (R00421, EC 1.1.1.136). Catalysed by UDP-N-acetyl-D-glucosamine/UDP-N-acetyl-D-galactosamine dehydrogenase: tviB (ABRZ00_07825).
Step 2: UDP-N-acetyl-2-amino-2-deoxy-D-glucuronate => UDP-2-acetamido-2-deoxy-alpha-D-ribo-hex-3-uluronate. UDP-N-acetyl-2-amino-2-deoxy-D-glucuronate + NAD+ <=> UDP-2-acetamido-2-deoxy-alpha-D-ribo-hex-3-uluronate + NADH + H+ (R10140, EC 1.1.1.335). Catalysed by UDP-N-acetyl-2-amino-2-deoxyglucuronate dehydrogenase: ABRZ00_06045.
Step 3: UDP-2-acetamido-2-deoxy-alpha-D-ribo-hex-3-uluronate => UDP-2-acetamido-3-amino-2,3-dideoxy-alpha-D-glucuronate. UDP-2-acetamido-2-deoxy-alpha-D-ribo-hex-3-uluronate + L-Glutamate <=> UDP-2-acetamido-3-amino-2,3-dideoxy-alpha-D-glucuronate + 2-Oxoglutarate (R10141, EC 2.6.1.98). Catalysed by UDP-2-acetamido-2-deoxy-ribo-hexuluronate aminotransferase: ABRZ00_06040.
Step 4: UDP-2-acetamido-3-amino-2,3-dideoxy-alpha-D-glucuronate => UDP-2,3-diacetamido-2,3-dideoxy-alpha-D-glucuronate. Acetyl-CoA + UDP-2-acetamido-3-amino-2,3-dideoxy-alpha-D-glucuronate <=> CoA + UDP-2,3-diacetamido-2,3-dideoxy-alpha-D-glucuronate (R10100, EC 2.3.1.201). Catalysed by UDP-2-acetamido-3-amino-2,3-dideoxy-glucuronate N-acetyltransferase: wbpD (ABRZ00_06035).
Step 5: UDP-2,3-diacetamido-2,3-dideoxy-alpha-D-glucuronate <=> UDP-2,3-diacetamido-2,3-dideoxy-alpha-D-mannuronate (R09600, EC 5.1.3.23). Catalysed by UDP-GlcNAc3NAcA epimerase: wecB (ABRZ00_06080).

CMP-KDO biosynthesis, ribulose-5P => CMP-KDO (module M00063, complete in this genome)
Step 1: D-Ribulose 5-phosphate => D-Arabinose 5-phosphate. D-Arabinose 5-phosphate <=> D-Ribulose 5-phosphate (R01530, EC 5.3.1.13). Catalysed by arabinose-5-phosphate isomerase: ABRZ00_03555.
Step 2: D-Arabinose 5-phosphate => 3-Deoxy-D-manno-octulosonate 8-phosphate. 3-Deoxy-D-manno-octulosonate 8-phosphate + Orthophosphate <=> Phosphoenolpyruvate + D-Arabinose 5-phosphate + H2O (R03254, EC 2.5.1.55). Catalysed by 2-dehydro-3-deoxyphosphooctonate aldolase (KDO 8-P synthase): kdsA (ABRZ00_01765).
Step 3: 3-Deoxy-D-manno-octulosonate 8-phosphate => 3-Deoxy-D-manno-octulosonate. 3-Deoxy-D-manno-octulosonate 8-phosphate + H2O <=> 3-Deoxy-D-manno-octulosonate + Orthophosphate (R03350, EC 3.1.3.45). Catalysed by 3-deoxy-D-manno-octulosonate 8-phosphate phosphatase (KDO 8-P phosphatase): ABRZ00_03560.
Step 4: 3-Deoxy-D-manno-octulosonate => CMP-3-deoxy-D-manno-octulosonate. CTP + 3-Deoxy-D-manno-octulosonate <=> Diphosphate + CMP-3-deoxy-D-manno-octulosonate (R03351, EC 2.7.7.38). Catalysed by 3-deoxy-manno-octulosonate cytidylyltransferase (CMP-KDO synthetase): kdsB (ABRZ00_10990).

dTDP-L-Rha biosynthesis, Glc-1P => dTDP-L-Rha (module M00793, complete in this genome)
Step 1: D-Glucose 1-phosphate => dTDP-glucose. dTTP + D-Glucose 1-phosphate <=> Diphosphate + dTDP-glucose (R02328, EC 2.7.7.24). Catalysed by glucose-1-phosphate thymidylyltransferase: rfbA (ABRZ00_13080).
Step 2: dTDP-glucose => dTDP-4-oxo-6-deoxy-D-glucose. dTDP-glucose <=> dTDP-4-oxo-6-deoxy-D-glucose + H2O (R06513, EC 4.2.1.46). Catalysed by dTDP-glucose 4,6-dehydratase: rfbB (ABRZ00_10175).
Step 3: dTDP-4-oxo-6-deoxy-D-glucose <=> dTDP-4-dehydro-beta-L-rhamnose (R06514, EC 5.1.3.13). Catalysed by dTDP-4-dehydrorhamnose 3,5-epimerase: ABRZ00_11660, rfbC (ABRZ00_13085).
Step 4: dTDP-4-dehydro-beta-L-rhamnose => dTDP-L-rhamnose. dTDP-L-rhamnose + NADP+ <=> dTDP-4-dehydro-beta-L-rhamnose + NADPH + H+ (R02777, EC 1.1.1.133). Catalysed by dTDP-4-dehydrorhamnose reductase: rfbD (ABRZ00_10170).

UDP-GalNAcA biosynthesis, UDP-GlcNAc => UDP-GalNAcA (module M01036, complete in this genome)
Step 1: UDP-N-acetyl-alpha-D-glucosamine => UDP-N-acetyl-2-amino-2-deoxy-D-glucuronate. Reaction R00421 (tviB), as in step 1 of module M01035.
Step 2: UDP-N-acetyl-2-amino-2-deoxy-D-glucuronate <=> UDP-N-acetyl-D-galactosaminuronic acid (R08706, EC 5.1.3.45). Catalysed by UDP-N-acetylglucosamine/UDP-N-acetyl-alpha-D-glucosaminouronate 4-epimerase: ABRZ00_07830.
Step 3: From the substrate of step 1: UDP-N-acetyl-alpha-D-glucosamine <=> UDP-N-acetyl-D-galactosamine (R00418, EC 5.1.3.7). Catalysed by UDP-N-acetylglucosamine/UDP-N-acetyl-alpha-D-glucosaminouronate 4-epimerase: ABRZ00_07830.
Step 4: UDP-N-acetyl-D-galactosamine => UDP-N-acetyl-D-galactosaminuronic acid. UDP-N-acetyl-D-galactosamine + 2 NAD+ + H2O <=> UDP-N-acetyl-D-galactosaminuronic acid + 2 NADH + 2 H+ (R06894, EC 1.1.1.-). Catalysed by UDP-N-acetyl-D-glucosamine/UDP-N-acetyl-D-galactosamine dehydrogenase: tviB.

UDP-MurNAc biosynthesis, anhMurNAc => UDP-MurNAc (module M00996, complete in this genome)
Step 1: 1,6-Anhydro-N-acetyl-beta-muramate => N-Acetylmuramic acid 6-phosphate. ATP + 1,6-Anhydro-N-acetyl-beta-muramate + H2O <=> ADP + N-Acetylmuramic acid 6-phosphate (R12755, EC 2.7.1.170). Catalysed by anhydro-N-acetylmuramic acid kinase: ABRZ00_06760.
Step 2: N-Acetylmuramic acid 6-phosphate => N-Acetylmuramate. N-Acetylmuramic acid 6-phosphate + H2O <=> N-Acetylmuramate + Orthophosphate (R11785, EC 3.1.3.105). Catalysed by N-acetyl-D-muramate 6-phosphate phosphatase: ABRZ00_01080.
Step 3: N-Acetylmuramate => N-Acetylmuramic acid alpha-1-phosphate. N-Acetylmuramate + ATP <=> N-Acetylmuramic acid alpha-1-phosphate + ADP (R11024, EC 2.7.1.221). Catalysed by N-acetylmuramate 1-kinase: ABRZ00_07720.
Step 4: N-Acetylmuramic acid alpha-1-phosphate => UDP-N-acetylmuramate. N-Acetylmuramic acid alpha-1-phosphate + UTP <=> UDP-N-acetylmuramate + Diphosphate (R11025, EC 2.7.7.99). Catalysed by N-acetyl-alpha-D-muramate 1-phosphate uridylyltransferase: murU (ABRZ00_07715).

CDP-Abe biosynthesis, Glc-1P => CDP-Abe (module M01030, partly present)
Step 1: D-Glucose 1-phosphate => CDP-glucose. CTP + D-Glucose 1-phosphate <=> Diphosphate + CDP-glucose (R00956, EC 2.7.7.33). Catalysed by glucose-1-phosphate cytidylyltransferase: rfbF (ABRZ00_11650).
Step 2: CDP-glucose => CDP-4-dehydro-6-deoxy-D-glucose. CDP-glucose <=> CDP-4-dehydro-6-deoxy-D-glucose + H2O (R02426, EC 4.2.1.45). Catalysed by CDP-glucose 4,6-dehydratase: rfbG (ABRZ00_11655).
Step 3: CDP-4-dehydro-6-deoxy-D-glucose => CDP-4-dehydro-3,6-dideoxy-D-glucose. CDP-4-dehydro-3,6-dideoxy-D-glucose + NAD+ + H2O <=> CDP-4-dehydro-6-deoxy-D-glucose + NADH + H+ (R03391, EC 1.17.1.1). Catalysed by CDP-4-dehydro-6-deoxyglucose reductase, E3: ABRZ00_00075. Alternatively: CDP-4-dehydro-3,6-dideoxy-D-glucose + NADP+ + H2O <=> CDP-4-dehydro-6-deoxy-D-glucose + NADPH + H+ (R03392, EC 1.17.1.1). Catalysed by CDP-4-dehydro-6-deoxyglucose reductase, E3: ABRZ00_00075.
Step 4: CDP-4-dehydro-3,6-dideoxy-D-glucose => CDP-abequose. Reaction R08711. No gene is listed for this step.

UDP-Glc biosynthesis, Glc => UDP-Glc (module M00549, partly present)
Step 1: alpha-D-Glucose => alpha-D-Glucose 6-phosphate. Reaction R01786 or R02189. No gene is listed for this step.
Step 2: alpha-D-Glucose 6-phosphate => D-Glucose 1-phosphate. D-Glucose 1-phosphate <=> alpha-D-Glucose 6-phosphate (R00959, EC 5.4.2.2). Catalysed by phosphomannomutase / phosphoglucomutase: ABRZ00_07860.
Step 3: D-Glucose 1-phosphate => UDP-glucose. UTP + D-Glucose 1-phosphate <=> Diphosphate + UDP-glucose (R00289, EC 2.7.7.9). Catalysed by UTP--glucose-1-phosphate uridylyltransferase: galU (ABRZ00_04380).

GDP-DDmanHep biosynthesis, sedoheptulose-7P => GDP-DDmanHep (module M01028, partly present)
Step 1: Sedoheptulose 7-phosphate <=> D-glycero-alpha-D-manno-Heptose 7-phosphate (R09769, EC 5.3.1.28). Catalysed by D-sedoheptulose 7-phosphate isomerase: ABRZ00_03615.
Step 2: D-glycero-alpha-D-manno-Heptose 7-phosphate => D-glycero-alpha-D-manno-Heptose 1,7-bisphosphate. Reaction R09770. No gene is listed for this step.
Step 3: D-glycero-alpha-D-manno-Heptose 1,7-bisphosphate => D-glycero-alpha-D-manno-Heptose 1-phosphate. D-glycero-alpha-D-manno-Heptose 1,7-bisphosphate + H2O <=> D-glycero-alpha-D-manno-Heptose 1-phosphate + Orthophosphate (R09771, EC 3.1.3.83). Catalysed by D-glycero-D-manno-heptose 1,7-bisphosphate phosphatase: gmhB.
Step 4: D-glycero-alpha-D-manno-Heptose 1-phosphate => GDP-D-glycero-alpha-D-manno-heptose. Reaction R09772. No gene is listed for this step.

Further reactions
- UDP-N-acetyl-alpha-D-glucosamine => UDP-2-acetamido-2,6-dideoxy-beta-L-arabino-hexos-4-ulose. UDP-N-acetyl-alpha-D-glucosamine <=> UDP-2-acetamido-2,6-dideoxy-beta-L-arabino-hexos-4-ulose + H2O (R09697, EC 4.2.1.115). Catalysed by UDP-N-acetylglucosamine 4,6-dehydratase: pseB (ABRZ00_06095).
- D-Mannose 6-phosphate <=> D-Mannose 1-phosphate (R01818, EC 5.4.2.8). Catalysed by phosphomannomutase / phosphoglucomutase: ABRZ00_07860.
- UDP-glucose <=> UDP-alpha-D-galactose (R00291, EC 5.1.3.2). Catalysed by UDP-glucose 4-epimerase: galE (ABRZ00_06025).
- alpha-D-Glucose 6-phosphate <=> D-Fructose 6-phosphate (R13199, EC 5.3.1.9). Catalysed by glucose-6-phosphate isomerase: pgi (ABRZ00_05975).
- N-Acetyl-D-glucosamine => N-Acetyl-alpha-D-glucosamine 1-phosphate. N-Acetyl-D-glucosamine + ATP <=> N-Acetyl-alpha-D-glucosamine 1-phosphate + ADP (R08968, EC 2.7.1.162, 2.7.1.-). Catalysed by N-acetylmuramate 1-kinase: ABRZ00_07720.

Modules complete in this genome
- CMP-KDO biosynthesis, ribulose-5P => CMP-KDO (M00063)
- ADP-LDmanHep biosynthesis, sedoheptulose-7P => ADP-LDmanHep (M00064)
- dTDP-L-Rha biosynthesis, Glc-1P => dTDP-L-Rha (M00793)
- UDP-GlcNAc biosynthesis, prokaryotes, Fru-6P => UDP-GlcNAc (M00909)
- UDP-MurNAc biosynthesis, Fru-6P => UDP-MurNAc (M00995)
- UDP-GalNAcA biosynthesis, UDP-GlcNAc => UDP-GalNAcA (M01036)
- UDP-ManNAc3NAcA biosynthesis, UDP-GlcNAc => UDP-ManNAc3NAcA (M01035)
- UDP-MurNAc biosynthesis, anhMurNAc => UDP-MurNAc (M00996)
